One subsystem of SRR9205543.asm1 (Gibbons-Lab/2021_microbiome_course_data), a genome-scale metabolic model of an organism or community that the file does not name: 17 reactions and 8 genes.
The model file names no subsystems; reactions are grouped by the subsystem or pathway that their identifiers have in BiGG, VMH, KEGG or MetaCyc, so a group may be only a fragment of its pathway.

1. Ampicilin  transport out via proton antiport TtgABC system  cytoplasmexternal
   Ampicillin [cytosol] + H+ [periplasm] => Ampicillin [extracellular space] + H+ [cytosol]
   Genes: k141_63_31 or (k141_39_92 and k141_39_93 and k141_74_66)

2. Ampicilin  transport out via proton antiport TtgABC system  periplasmexternal
   Ampicillin [periplasm] + H+ [periplasm] => Ampicillin [extracellular space] + H+ [cytosol]
   Genes: k141_63_31 or (k141_39_92 and k141_39_93 and k141_74_66)

3. Chloramphenicol extrusion
   Chloramphenicol [cytosol] + H+ [periplasm] => Chloramphenicol [extracellular space] + H+ [cytosol]
   Genes: k141_63_31 or (k141_39_92 and k141_39_93 and k141_74_66)

4. Chloramphenicol extrusion via ABC system
   ATP [cytosol] + Chloramphenicol [cytosol] + H2O [cytosol] => ADP [cytosol] + Chloramphenicol [extracellular space] + H+ [cytosol] + Phosphate [cytosol]
   Genes: k141_6_90

5. Formaldehyde extrusion pump
   Formaldehyde [cytosol] + H+ [periplasm] => Formaldehyde [extracellular space] + H+ [cytosol]
   Genes: k141_87_19 and k141_88_33

6. Indole transport out via proton antiport  cytosolexternal
   H+ [periplasm] + Indole [cytosol] => H+ [cytosol] + Indole [extracellular space]
   Genes: k141_63_31 or (k141_39_92 and k141_39_93 and k141_74_66)

7. Indole transport out via proton antiport  periplasmexternal
   H+ [periplasm] + Indole [periplasm] => H+ [cytosol] + Indole [extracellular space]
   Genes: k141_63_31 or (k141_39_92 and k141_39_93 and k141_74_66)

8. M xylene  transport out via proton antiport  cytosolexternal
   H+ [periplasm] + M-Xylene [cytosol] => H+ [cytosol] + M-Xylene [extracellular space]
   Genes: k141_63_31 or (k141_39_92 and k141_39_93 and k141_74_66)

9. M xylene transport out via proton antiport  periplasmexternal
   H+ [periplasm] + M-Xylene [periplasm] => H+ [cytosol] + M-Xylene [extracellular space]
   Genes: k141_63_31 or (k141_39_92 and k141_39_93 and k141_74_66)

10. Phenylethanol extrusiont via ABC system
   ATP [cytosol] + H2O [cytosol] + Phenylethyl alcohol [cytosol] => ADP [cytosol] + H+ [cytosol] + Phenylethyl alcohol [extracellular space] + Phosphate [cytosol]
   Genes: k141_6_90

11. P xylene  transport out via proton antiport  cytosolexternal
   H+ [periplasm] + P-methyltoluene [cytosol] => H+ [cytosol] + P-methyltoluene [extracellular space]
   Genes: k141_63_31 or (k141_39_92 and k141_39_93 and k141_74_66)

12. P xylene transport out via proton antiport  periplasmexternal
   H+ [periplasm] + P-methyltoluene [periplasm] => H+ [cytosol] + P-methyltoluene [extracellular space]
   Genes: k141_63_31 or (k141_39_92 and k141_39_93 and k141_74_66)

13. Toluene  transport out via proton antiport  cytosolexternal
   H+ [periplasm] + Toluene [cytosol] => H+ [cytosol] + Toluene [extracellular space]
   Genes: k141_63_31 or (k141_39_92 and k141_39_93 and k141_74_66)

14. Toluene  transport out via proton antiport  cytosolperiplasm
   H+ [periplasm] + Toluene [cytosol] => H+ [cytosol] + Toluene [periplasm]
   Genes: k141_39_74

15. Toluene transport out via proton antiport  periplasmexternal
   H+ [periplasm] + Toluene [periplasm] => H+ [cytosol] + Toluene [extracellular space]
   Genes: k141_63_31 or (k141_39_92 and k141_39_93 and k141_74_66)

16. Tetracycline transport via TtgABC  system
   H+ [periplasm] + Tetracycline [cytosol] => H+ [cytosol] + Tetracycline [extracellular space]
   Genes: k141_63_31 or (k141_39_92 and k141_39_93 and k141_74_66)

17. Tetracycline Efflux  MSF
   H+ [periplasm] + Tetracycline [cytosol] => H+ [cytosol] + Tetracycline [periplasm]
   Genes: k141_39_74

Genes: k141_63_31, k141_39_92, k141_39_93, k141_74_66, k141_6_90, k141_87_19, k141_88_33, k141_39_74

Subsystem: Transport, solvent extrusion